The Consensus Genome-Scale Metabolic Model of Yeast (vttresearch/Comp2GPR): Glycerophospholipid metabolism (part 2 of 4)
Organism: Saccharomyces cerevisiae S288C
472 reactions and 32 genes.

reaction | equation | compartment | EC | gene rule | PMID
MLCL (2-18:1, 3-16:0, 4-16:1):PC (1-16:0, 2-16:1) acyltransferase, mitochondrial membrane | monolysocardiolipin (2-18:1, 3-16:0, 4-16:1) + phosphatidylcholine (1-16:0, 2-16:1) <-> cardiolipin (1-16:1, 2-18:1, 3-16:0, 4-16:1) + 1-acylglycerophosphocholine (16:0) | mitochondrial membrane | 2.3.1.23 | TAZ1 [YPR140W] | 22345606
MLCL (2-18:1, 3-16:0, 4-16:1):PC (1-18:0, 2-16:1) acyltransferase, mitochondrial membrane | monolysocardiolipin (2-18:1, 3-16:0, 4-16:1) + phosphatidylcholine (1-18:0, 2-16:1) <-> cardiolipin (1-16:1, 2-18:1, 3-16:0, 4-16:1) + 1-acylglycerophosphocholine (18:0) | mitochondrial membrane | 2.3.1.23 | TAZ1 [YPR140W] | 22345606
MLCL (2-18:1, 3-16:0, 4-16:1):PC (1-18:0, 2-18:1) acyltransferase, mitochondrial membrane | monolysocardiolipin (2-18:1, 3-16:0, 4-16:1) + phosphatidylcholine (1-18:0, 2-18:1) <-> 1-acylglycerophosphocholine (18:0) + cardiolipin (1-18:1, 2-18:1, 3-16:0, 4-16:1) | mitochondrial membrane | 2.3.1.23 | TAZ1 [YPR140W] | 22345606
MLCL (2-18:1, 3-16:1, 4-16:1):PC (1-18:0, 2-18:1) acyltransferase, mitochondrial membrane | monolysocardiolipin (2-18:1, 3-16:1, 4-16:1) + phosphatidylcholine (1-18:0, 2-18:1) <-> 1-acylglycerophosphocholine (18:0) + cardiolipin (1-18:1, 2-18:1, 3-16:1, 4-16:1) | mitochondrial membrane | 2.3.1.23 | TAZ1 [YPR140W] | 22345606
MLCL (2-18:1, 3-18:0, 4-16:1):PC (1-18:0, 2-16:1) acyltransferase, mitochondrial membrane | monolysocardiolipin (2-18:1, 3-18:0, 4-16:1) + phosphatidylcholine (1-18:0, 2-16:1) <-> cardiolipin (1-16:1, 2-18:1, 3-18:0, 4-16:1) + 1-acylglycerophosphocholine (18:0) | mitochondrial membrane | 2.3.1.23 | TAZ1 [YPR140W] | 22345606
CL (1-16:1, 2-18:1, 3-18:0, 4-16:1) phospholipase (3-position), mitochondrial membrane | H2O + cardiolipin (1-16:1, 2-18:1, 3-18:0, 4-16:1) -> H+ + stearate + monolysocardiolipin (1-16:1, 2-18:1, 4-16:1) | mitochondrial membrane | 3.5.1.- | CLD1 [YGR110W] | 22345606
MLCL (1-16:1, 2-18:1, 4-16:1):PC (1-16:0, 2-18:1) acyltransferase, mitochondrial membrane | monolysocardiolipin (1-16:1, 2-18:1, 4-16:1) + phosphatidylcholine (1-16:0, 2-18:1) <-> cardiolipin (1-16:1, 2-18:1, 3-18:1, 4-16:1) + 1-acylglycerophosphocholine (16:0) | mitochondrial membrane | 2.3.1.23 | TAZ1 [YPR140W] | 22345606
MLCL (2-18:1, 3-18:1, 4-16:1):PC (1-16:0, 2-16:1) acyltransferase, mitochondrial membrane | monolysocardiolipin (2-18:1, 3-18:1, 4-16:1) + phosphatidylcholine (1-16:0, 2-16:1) <-> cardiolipin (1-16:1, 2-18:1, 3-18:1, 4-16:1) + 1-acylglycerophosphocholine (16:0) | mitochondrial membrane | 2.3.1.23 | TAZ1 [YPR140W] | 22345606
MLCL (2-18:1, 3-18:1, 4-16:1):PC (1-16:1, 2-16:1) acyltransferase, mitochondrial membrane | monolysocardiolipin (2-18:1, 3-18:1, 4-16:1) + phosphatidylcholine (1-16:1, 2-16:1) <-> cardiolipin (1-16:1, 2-18:1, 3-18:1, 4-16:1) + 1-acylglycerophosphocholine (16:1) | mitochondrial membrane | 2.3.1.23 | TAZ1 [YPR140W] | 22345606
MLCL (2-18:1, 3-18:1, 4-16:1):PC (1-18:0, 2-16:1) acyltransferase, mitochondrial membrane | monolysocardiolipin (2-18:1, 3-18:1, 4-16:1) + phosphatidylcholine (1-18:0, 2-16:1) <-> cardiolipin (1-16:1, 2-18:1, 3-18:1, 4-16:1) + 1-acylglycerophosphocholine (18:0) | mitochondrial membrane | 2.3.1.23 | TAZ1 [YPR140W] | 22345606
MLCL (2-18:1, 3-18:1, 4-16:1):PC (1-18:1, 2-16:1) acyltransferase, mitochondrial membrane | monolysocardiolipin (2-18:1, 3-18:1, 4-16:1) + phosphatidylcholine (1-18:1, 2-16:1) <-> cardiolipin (1-16:1, 2-18:1, 3-18:1, 4-16:1) + 1-acylglycerophosphocholine (18:1) | mitochondrial membrane | 2.3.1.23 | TAZ1 [YPR140W] | 22345606
MLCL (1-16:1, 2-18:1, 4-16:1):PC (1-16:1, 2-18:1) acyltransferase, mitochondrial membrane | monolysocardiolipin (1-16:1, 2-18:1, 4-16:1) + phosphatidylcholine (1-16:1, 2-18:1) <-> cardiolipin (1-16:1, 2-18:1, 3-18:1, 4-16:1) + 1-acylglycerophosphocholine (16:1) | mitochondrial membrane | 2.3.1.23 | TAZ1 [YPR140W] | 22345606
MLCL (1-16:1, 2-18:1, 4-16:1):PC (1-18:0, 2-18:1) acyltransferase, mitochondrial membrane | monolysocardiolipin (1-16:1, 2-18:1, 4-16:1) + phosphatidylcholine (1-18:0, 2-18:1) <-> cardiolipin (1-16:1, 2-18:1, 3-18:1, 4-16:1) + 1-acylglycerophosphocholine (18:0) | mitochondrial membrane | 2.3.1.23 | TAZ1 [YPR140W] | 22345606
MLCL (1-16:1, 2-18:1, 4-16:1):PC (1-18:1, 2-18:1) acyltransferase, mitochondrial membrane | monolysocardiolipin (1-16:1, 2-18:1, 4-16:1) + phosphatidylcholine (1-18:1, 2-18:1) <-> cardiolipin (1-16:1, 2-18:1, 3-18:1, 4-16:1) + 1-acylglycerophosphocholine (18:1) | mitochondrial membrane | 2.3.1.23 | TAZ1 [YPR140W] | 22345606
MLCL (2-18:1, 3-16:0, 4-16:1):PC (1-18:1, 2-18:1) acyltransferase, mitochondrial membrane | monolysocardiolipin (2-18:1, 3-16:0, 4-16:1) + phosphatidylcholine (1-18:1, 2-18:1) <-> 1-acylglycerophosphocholine (18:1) + cardiolipin (1-18:1, 2-18:1, 3-16:0, 4-16:1) | mitochondrial membrane | 2.3.1.23 | TAZ1 [YPR140W] | 22345606
MLCL (2-18:1, 3-16:1, 4-16:1):PC (1-18:1, 2-18:1) acyltransferase, mitochondrial membrane | monolysocardiolipin (2-18:1, 3-16:1, 4-16:1) + phosphatidylcholine (1-18:1, 2-18:1) <-> 1-acylglycerophosphocholine (18:1) + cardiolipin (1-18:1, 2-18:1, 3-16:1, 4-16:1) | mitochondrial membrane | 2.3.1.23 | TAZ1 [YPR140W] | 22345606
MLCL (2-18:1, 3-18:0, 4-16:1):PC (1-18:1, 2-16:1) acyltransferase, mitochondrial membrane | monolysocardiolipin (2-18:1, 3-18:0, 4-16:1) + phosphatidylcholine (1-18:1, 2-16:1) <-> cardiolipin (1-16:1, 2-18:1, 3-18:0, 4-16:1) + 1-acylglycerophosphocholine (18:1) | mitochondrial membrane | 2.3.1.23 | TAZ1 [YPR140W] | 22345606
MLCL (2-18:1, 3-18:0, 4-16:1):PC (1-16:0, 2-16:1) acyltransferase, mitochondrial membrane | monolysocardiolipin (2-18:1, 3-18:0, 4-16:1) + phosphatidylcholine (1-16:0, 2-16:1) <-> cardiolipin (1-16:1, 2-18:1, 3-18:0, 4-16:1) + 1-acylglycerophosphocholine (16:0) | mitochondrial membrane | 2.3.1.23 | TAZ1 [YPR140W] | 22345606
MLCL (2-18:1, 3-18:0, 4-16:1):PC (1-16:1, 2-16:1) acyltransferase, mitochondrial membrane | monolysocardiolipin (2-18:1, 3-18:0, 4-16:1) + phosphatidylcholine (1-16:1, 2-16:1) <-> cardiolipin (1-16:1, 2-18:1, 3-18:0, 4-16:1) + 1-acylglycerophosphocholine (16:1) | mitochondrial membrane | 2.3.1.23 | TAZ1 [YPR140W] | 22345606
MLCL (2-18:1, 3-16:0, 4-16:1):PC (1-16:1, 2-18:1) acyltransferase, mitochondrial membrane | monolysocardiolipin (2-18:1, 3-16:0, 4-16:1) + phosphatidylcholine (1-16:1, 2-18:1) <-> 1-acylglycerophosphocholine (16:1) + cardiolipin (1-18:1, 2-18:1, 3-16:0, 4-16:1) | mitochondrial membrane | 2.3.1.23 | TAZ1 [YPR140W] | 22345606
MLCL (2-18:1, 3-16:1, 4-16:1):PC (1-16:1, 2-18:1) acyltransferase, mitochondrial membrane | monolysocardiolipin (2-18:1, 3-16:1, 4-16:1) + phosphatidylcholine (1-16:1, 2-18:1) <-> 1-acylglycerophosphocholine (16:1) + cardiolipin (1-18:1, 2-18:1, 3-16:1, 4-16:1) | mitochondrial membrane | 2.3.1.23 | TAZ1 [YPR140W] | 22345606
MLCL (2-18:1, 3-18:0, 4-16:1):PC (1-16:1, 2-18:1) acyltransferase, mitochondrial membrane | monolysocardiolipin (2-18:1, 3-18:0, 4-16:1) + phosphatidylcholine (1-16:1, 2-18:1) <-> 1-acylglycerophosphocholine (16:1) + cardiolipin (1-18:1, 2-18:1, 3-18:0, 4-16:1) | mitochondrial membrane | 2.3.1.23 | TAZ1 [YPR140W] | 22345606
MLCL (2-18:1, 3-18:1, 4-16:1):PC (1-16:1, 2-18:1) acyltransferase, mitochondrial membrane | monolysocardiolipin (2-18:1, 3-18:1, 4-16:1) + phosphatidylcholine (1-16:1, 2-18:1) <-> 1-acylglycerophosphocholine (16:1) + cardiolipin (1-18:1, 2-18:1, 3-18:1, 4-16:1) | mitochondrial membrane | 2.3.1.23 | TAZ1 [YPR140W] | 22345606
MLCL (2-18:1, 3-16:0, 4-18:1):PC (1-16:1, 2-16:1) acyltransferase, mitochondrial membrane | monolysocardiolipin (2-18:1, 3-16:0, 4-18:1) + phosphatidylcholine (1-16:1, 2-16:1) <-> cardiolipin (1-16:1, 2-18:1, 3-16:0, 4-18:1) + 1-acylglycerophosphocholine (16:1) | mitochondrial membrane | 2.3.1.23 | TAZ1 [YPR140W] | 22345606
CL (1-16:1, 2-18:1, 3-16:0, 4-18:1) phospholipase (3-position), mitochondrial membrane | H2O + cardiolipin (1-16:1, 2-18:1, 3-16:0, 4-18:1) -> H+ + palmitate + monolysocardiolipin (1-16:1, 2-18:1, 4-18:1) | mitochondrial membrane | 3.5.1.- | CLD1 [YGR110W] | 22345606
MLCL (1-16:1, 2-18:1, 4-18:1):PC (1-16:0, 2-16:1) acyltransferase, mitochondrial membrane | monolysocardiolipin (1-16:1, 2-18:1, 4-18:1) + phosphatidylcholine (1-16:0, 2-16:1) <-> cardiolipin (1-16:1, 2-18:1, 3-16:1, 4-18:1) + 1-acylglycerophosphocholine (16:0) | mitochondrial membrane | 2.3.1.23 | TAZ1 [YPR140W] | 22345606
MLCL (2-18:1, 3-16:1, 4-18:1):PC (1-16:0, 2-16:1) acyltransferase, mitochondrial membrane | monolysocardiolipin (2-18:1, 3-16:1, 4-18:1) + phosphatidylcholine (1-16:0, 2-16:1) <-> cardiolipin (1-16:1, 2-18:1, 3-16:1, 4-18:1) + 1-acylglycerophosphocholine (16:0) | mitochondrial membrane | 2.3.1.23 | TAZ1 [YPR140W] | 22345606
MLCL (2-18:1, 3-16:1, 4-18:1):PC (1-16:1, 2-16:1) acyltransferase, mitochondrial membrane | monolysocardiolipin (2-18:1, 3-16:1, 4-18:1) + phosphatidylcholine (1-16:1, 2-16:1) <-> cardiolipin (1-16:1, 2-18:1, 3-16:1, 4-18:1) + 1-acylglycerophosphocholine (16:1) | mitochondrial membrane | 2.3.1.23 | TAZ1 [YPR140W] | 22345606
MLCL (2-18:1, 3-16:1, 4-18:1):PC (1-18:0, 2-16:1) acyltransferase, mitochondrial membrane | monolysocardiolipin (2-18:1, 3-16:1, 4-18:1) + phosphatidylcholine (1-18:0, 2-16:1) <-> cardiolipin (1-16:1, 2-18:1, 3-16:1, 4-18:1) + 1-acylglycerophosphocholine (18:0) | mitochondrial membrane | 2.3.1.23 | TAZ1 [YPR140W] | 22345606
MLCL (2-18:1, 3-16:1, 4-18:1):PC (1-18:1, 2-16:1) acyltransferase, mitochondrial membrane | monolysocardiolipin (2-18:1, 3-16:1, 4-18:1) + phosphatidylcholine (1-18:1, 2-16:1) <-> cardiolipin (1-16:1, 2-18:1, 3-16:1, 4-18:1) + 1-acylglycerophosphocholine (18:1) | mitochondrial membrane | 2.3.1.23 | TAZ1 [YPR140W] | 22345606
MLCL (1-16:1, 2-18:1, 4-18:1):PC (1-16:1, 2-16:1) acyltransferase, mitochondrial membrane | monolysocardiolipin (1-16:1, 2-18:1, 4-18:1) + phosphatidylcholine (1-16:1, 2-16:1) <-> cardiolipin (1-16:1, 2-18:1, 3-16:1, 4-18:1) + 1-acylglycerophosphocholine (16:1) | mitochondrial membrane | 2.3.1.23 | TAZ1 [YPR140W] | 22345606
MLCL (1-16:1, 2-18:1, 4-18:1):PC (1-18:0, 2-16:1) acyltransferase, mitochondrial membrane | monolysocardiolipin (1-16:1, 2-18:1, 4-18:1) + phosphatidylcholine (1-18:0, 2-16:1) <-> cardiolipin (1-16:1, 2-18:1, 3-16:1, 4-18:1) + 1-acylglycerophosphocholine (18:0) | mitochondrial membrane | 2.3.1.23 | TAZ1 [YPR140W] | 22345606
MLCL (1-16:1, 2-18:1, 4-18:1):PC (1-18:1, 2-16:1) acyltransferase, mitochondrial membrane | monolysocardiolipin (1-16:1, 2-18:1, 4-18:1) + phosphatidylcholine (1-18:1, 2-16:1) <-> cardiolipin (1-16:1, 2-18:1, 3-16:1, 4-18:1) + 1-acylglycerophosphocholine (18:1) | mitochondrial membrane | 2.3.1.23 | TAZ1 [YPR140W] | 22345606
MLCL (2-18:1, 3-18:0, 4-16:1):PC (1-18:1, 2-18:1) acyltransferase, mitochondrial membrane | monolysocardiolipin (2-18:1, 3-18:0, 4-16:1) + phosphatidylcholine (1-18:1, 2-18:1) <-> 1-acylglycerophosphocholine (18:1) + cardiolipin (1-18:1, 2-18:1, 3-18:0, 4-16:1) | mitochondrial membrane | 2.3.1.23 | TAZ1 [YPR140W] | 22345606
MLCL (2-18:1, 3-18:1, 4-16:1):PC (1-18:1, 2-18:1) acyltransferase, mitochondrial membrane | monolysocardiolipin (2-18:1, 3-18:1, 4-16:1) + phosphatidylcholine (1-18:1, 2-18:1) <-> 1-acylglycerophosphocholine (18:1) + cardiolipin (1-18:1, 2-18:1, 3-18:1, 4-16:1) | mitochondrial membrane | 2.3.1.23 | TAZ1 [YPR140W] | 22345606
MLCL (2-18:1, 3-16:0, 4-18:1):PC (1-18:1, 2-16:1) acyltransferase, mitochondrial membrane | monolysocardiolipin (2-18:1, 3-16:0, 4-18:1) + phosphatidylcholine (1-18:1, 2-16:1) <-> cardiolipin (1-16:1, 2-18:1, 3-16:0, 4-18:1) + 1-acylglycerophosphocholine (18:1) | mitochondrial membrane | 2.3.1.23 | TAZ1 [YPR140W] | 22345606
MLCL (2-18:1, 3-16:0, 4-18:1):PC (1-16:0, 2-16:1) acyltransferase, mitochondrial membrane | monolysocardiolipin (2-18:1, 3-16:0, 4-18:1) + phosphatidylcholine (1-16:0, 2-16:1) <-> cardiolipin (1-16:1, 2-18:1, 3-16:0, 4-18:1) + 1-acylglycerophosphocholine (16:0) | mitochondrial membrane | 2.3.1.23 | TAZ1 [YPR140W] | 22345606
MLCL (2-18:1, 3-16:0, 4-18:1):PC (1-18:0, 2-16:1) acyltransferase, mitochondrial membrane | monolysocardiolipin (2-18:1, 3-16:0, 4-18:1) + phosphatidylcholine (1-18:0, 2-16:1) <-> cardiolipin (1-16:1, 2-18:1, 3-16:0, 4-18:1) + 1-acylglycerophosphocholine (18:0) | mitochondrial membrane | 2.3.1.23 | TAZ1 [YPR140W] | 22345606
MLCL (2-18:1, 3-18:0, 4-16:1):PC (1-18:0, 2-18:1) acyltransferase, mitochondrial membrane | monolysocardiolipin (2-18:1, 3-18:0, 4-16:1) + phosphatidylcholine (1-18:0, 2-18:1) <-> 1-acylglycerophosphocholine (18:0) + cardiolipin (1-18:1, 2-18:1, 3-18:0, 4-16:1) | mitochondrial membrane | 2.3.1.23 | TAZ1 [YPR140W] | 22345606
MLCL (2-18:1, 3-18:1, 4-16:1):PC (1-18:0, 2-18:1) acyltransferase, mitochondrial membrane | monolysocardiolipin (2-18:1, 3-18:1, 4-16:1) + phosphatidylcholine (1-18:0, 2-18:1) <-> 1-acylglycerophosphocholine (18:0) + cardiolipin (1-18:1, 2-18:1, 3-18:1, 4-16:1) | mitochondrial membrane | 2.3.1.23 | TAZ1 [YPR140W] | 22345606
MLCL (2-18:1, 3-16:0, 4-18:1):PC (1-18:0, 2-18:1) acyltransferase, mitochondrial membrane | monolysocardiolipin (2-18:1, 3-16:0, 4-18:1) + phosphatidylcholine (1-18:0, 2-18:1) <-> 1-acylglycerophosphocholine (18:0) + cardiolipin (1-18:1, 2-18:1, 3-16:0, 4-18:1) | mitochondrial membrane | 2.3.1.23 | TAZ1 [YPR140W] | 22345606
MLCL (2-18:1, 3-16:1, 4-18:1):PC (1-18:0, 2-18:1) acyltransferase, mitochondrial membrane | monolysocardiolipin (2-18:1, 3-16:1, 4-18:1) + phosphatidylcholine (1-18:0, 2-18:1) <-> 1-acylglycerophosphocholine (18:0) + cardiolipin (1-18:1, 2-18:1, 3-16:1, 4-18:1) | mitochondrial membrane | 2.3.1.23 | TAZ1 [YPR140W] | 22345606
MLCL (1-16:0, 2-16:1, 4-16:1):PC (1-18:0, 2-16:1) acyltransferase, mitochondrial membrane | monolysocardiolipin (1-16:0, 2-16:1, 4-16:1) + phosphatidylcholine (1-18:0, 2-16:1) <-> cardiolipin (1-16:0, 2-16:1, 3-16:1, 4-16:1) + 1-acylglycerophosphocholine (18:0) | mitochondrial membrane | 2.3.1.23 | TAZ1 [YPR140W] | 22345606
CL (1-16:0, 2-16:1, 3-16:1, 4-16:1) phospholipase (1-position), mitochondrial membrane | H2O + cardiolipin (1-16:0, 2-16:1, 3-16:1, 4-16:1) -> H+ + palmitate + monolysocardiolipin (2-16:1, 3-16:1, 4-16:1) | mitochondrial membrane | 3.5.1.- | CLD1 [YGR110W] | 22345606
MLCL (1-16:0, 2-16:1, 4-16:1):PC (1-16:0, 2-16:1) acyltransferase, mitochondrial membrane | monolysocardiolipin (1-16:0, 2-16:1, 4-16:1) + phosphatidylcholine (1-16:0, 2-16:1) <-> cardiolipin (1-16:0, 2-16:1, 3-16:1, 4-16:1) + 1-acylglycerophosphocholine (16:0) | mitochondrial membrane | 2.3.1.23 | TAZ1 [YPR140W] | 22345606
MLCL (1-16:0, 2-16:1, 4-16:1):PC (1-16:1, 2-16:1) acyltransferase, mitochondrial membrane | monolysocardiolipin (1-16:0, 2-16:1, 4-16:1) + phosphatidylcholine (1-16:1, 2-16:1) <-> cardiolipin (1-16:0, 2-16:1, 3-16:1, 4-16:1) + 1-acylglycerophosphocholine (16:1) | mitochondrial membrane | 2.3.1.23 | TAZ1 [YPR140W] | 22345606
MLCL (1-16:0, 2-16:1, 4-16:1):PC (1-18:1, 2-16:1) acyltransferase, mitochondrial membrane | monolysocardiolipin (1-16:0, 2-16:1, 4-16:1) + phosphatidylcholine (1-18:1, 2-16:1) <-> cardiolipin (1-16:0, 2-16:1, 3-16:1, 4-16:1) + 1-acylglycerophosphocholine (18:1) | mitochondrial membrane | 2.3.1.23 | TAZ1 [YPR140W] | 22345606
MLCL (2-18:1, 3-16:0, 4-18:1):PC (1-18:1, 2-18:1) acyltransferase, mitochondrial membrane | monolysocardiolipin (2-18:1, 3-16:0, 4-18:1) + phosphatidylcholine (1-18:1, 2-18:1) <-> 1-acylglycerophosphocholine (18:1) + cardiolipin (1-18:1, 2-18:1, 3-16:0, 4-18:1) | mitochondrial membrane | 2.3.1.23 | TAZ1 [YPR140W] | 22345606
MLCL (2-18:1, 3-16:1, 4-18:1):PC (1-18:1, 2-18:1) acyltransferase, mitochondrial membrane | monolysocardiolipin (2-18:1, 3-16:1, 4-18:1) + phosphatidylcholine (1-18:1, 2-18:1) <-> 1-acylglycerophosphocholine (18:1) + cardiolipin (1-18:1, 2-18:1, 3-16:1, 4-18:1) | mitochondrial membrane | 2.3.1.23 | TAZ1 [YPR140W] | 22345606
MLCL (1-16:0, 2-16:1, 4-16:1):PC (1-18:1, 2-18:1) acyltransferase, mitochondrial membrane | monolysocardiolipin (1-16:0, 2-16:1, 4-16:1) + phosphatidylcholine (1-18:1, 2-18:1) <-> cardiolipin (1-16:0, 2-16:1, 3-18:1, 4-16:1) + 1-acylglycerophosphocholine (18:1) | mitochondrial membrane | 2.3.1.23 | TAZ1 [YPR140W] | 22345606
CL (1-16:0, 2-16:1, 3-18:1, 4-16:1) phospholipase (1-position), mitochondrial membrane | H2O + cardiolipin (1-16:0, 2-16:1, 3-18:1, 4-16:1) -> H+ + palmitate + monolysocardiolipin (2-16:1, 3-18:1, 4-16:1) | mitochondrial membrane | 3.5.1.- | CLD1 [YGR110W] | 22345606
MLCL (1-16:0, 2-16:1, 4-16:1):PC (1-16:0, 2-18:1) acyltransferase, mitochondrial membrane | monolysocardiolipin (1-16:0, 2-16:1, 4-16:1) + phosphatidylcholine (1-16:0, 2-18:1) <-> cardiolipin (1-16:0, 2-16:1, 3-18:1, 4-16:1) + 1-acylglycerophosphocholine (16:0) | mitochondrial membrane | 2.3.1.23 | TAZ1 [YPR140W] | 22345606
MLCL (1-16:0, 2-16:1, 4-16:1):PC (1-16:1, 2-18:1) acyltransferase, mitochondrial membrane | monolysocardiolipin (1-16:0, 2-16:1, 4-16:1) + phosphatidylcholine (1-16:1, 2-18:1) <-> cardiolipin (1-16:0, 2-16:1, 3-18:1, 4-16:1) + 1-acylglycerophosphocholine (16:1) | mitochondrial membrane | 2.3.1.23 | TAZ1 [YPR140W] | 22345606
MLCL (1-16:0, 2-16:1, 4-16:1):PC (1-18:0, 2-18:1) acyltransferase, mitochondrial membrane | monolysocardiolipin (1-16:0, 2-16:1, 4-16:1) + phosphatidylcholine (1-18:0, 2-18:1) <-> cardiolipin (1-16:0, 2-16:1, 3-18:1, 4-16:1) + 1-acylglycerophosphocholine (18:0) | mitochondrial membrane | 2.3.1.23 | TAZ1 [YPR140W] | 22345606
MLCL (1-16:0, 2-16:1, 4-18:1):PC (1-18:0, 2-16:1) acyltransferase, mitochondrial membrane | monolysocardiolipin (1-16:0, 2-16:1, 4-18:1) + phosphatidylcholine (1-18:0, 2-16:1) <-> cardiolipin (1-16:0, 2-16:1, 3-16:1, 4-18:1) + 1-acylglycerophosphocholine (18:0) | mitochondrial membrane | 2.3.1.23 | TAZ1 [YPR140W] | 22345606
CL (1-16:0, 2-16:1, 3-16:1, 4-18:1) phospholipase (1-position), mitochondrial membrane | H2O + cardiolipin (1-16:0, 2-16:1, 3-16:1, 4-18:1) -> H+ + palmitate + monolysocardiolipin (2-16:1, 3-16:1, 4-18:1) | mitochondrial membrane | 3.5.1.- | CLD1 [YGR110W] | 22345606
MLCL (1-16:0, 2-16:1, 4-18:1):PC (1-16:0, 2-16:1) acyltransferase, mitochondrial membrane | monolysocardiolipin (1-16:0, 2-16:1, 4-18:1) + phosphatidylcholine (1-16:0, 2-16:1) <-> cardiolipin (1-16:0, 2-16:1, 3-16:1, 4-18:1) + 1-acylglycerophosphocholine (16:0) | mitochondrial membrane | 2.3.1.23 | TAZ1 [YPR140W] | 22345606
MLCL (1-16:0, 2-16:1, 4-18:1):PC (1-16:1, 2-16:1) acyltransferase, mitochondrial membrane | monolysocardiolipin (1-16:0, 2-16:1, 4-18:1) + phosphatidylcholine (1-16:1, 2-16:1) <-> cardiolipin (1-16:0, 2-16:1, 3-16:1, 4-18:1) + 1-acylglycerophosphocholine (16:1) | mitochondrial membrane | 2.3.1.23 | TAZ1 [YPR140W] | 22345606
MLCL (1-16:0, 2-16:1, 4-18:1):PC (1-18:1, 2-16:1) acyltransferase, mitochondrial membrane | monolysocardiolipin (1-16:0, 2-16:1, 4-18:1) + phosphatidylcholine (1-18:1, 2-16:1) <-> cardiolipin (1-16:0, 2-16:1, 3-16:1, 4-18:1) + 1-acylglycerophosphocholine (18:1) | mitochondrial membrane | 2.3.1.23 | TAZ1 [YPR140W] | 22345606
MLCL (1-16:0, 2-16:1, 4-18:1):PC (1-18:1, 2-18:1) acyltransferase, mitochondrial membrane | monolysocardiolipin (1-16:0, 2-16:1, 4-18:1) + phosphatidylcholine (1-18:1, 2-18:1) <-> 1-acylglycerophosphocholine (18:1) + cardiolipin (1-16:0, 2-16:1, 3-18:1, 4-18:1) | mitochondrial membrane | 2.3.1.23 | TAZ1 [YPR140W] | 22345606
MLCL (1-16:1, 2-16:1, 4-18:1):PC (1-18:1, 2-18:1) acyltransferase, mitochondrial membrane | monolysocardiolipin (1-16:1, 2-16:1, 4-18:1) + phosphatidylcholine (1-18:1, 2-18:1) <-> 1-acylglycerophosphocholine (18:1) + cardiolipin (1-16:1, 2-16:1, 3-18:1, 4-18:1) | mitochondrial membrane | 2.3.1.23 | TAZ1 [YPR140W] | 22345606
MLCL (1-18:0, 2-16:1, 4-16:1):PC (1-18:1, 2-16:1) acyltransferase, mitochondrial membrane | monolysocardiolipin (1-18:0, 2-16:1, 4-16:1) + phosphatidylcholine (1-18:1, 2-16:1) <-> cardiolipin (1-18:0, 2-16:1, 3-16:1, 4-16:1) + 1-acylglycerophosphocholine (18:1) | mitochondrial membrane | 2.3.1.23 | TAZ1 [YPR140W] | 22345606
CL (1-18:0, 2-16:1, 3-16:1, 4-16:1) phospholipase (1-position), mitochondrial membrane | H2O + cardiolipin (1-18:0, 2-16:1, 3-16:1, 4-16:1) -> H+ + monolysocardiolipin (2-16:1, 3-16:1, 4-16:1) + stearate | mitochondrial membrane | 3.5.1.- | CLD1 [YGR110W] | 22345606
MLCL (1-18:0, 2-16:1, 4-16:1):PC (1-16:0, 2-16:1) acyltransferase, mitochondrial membrane | monolysocardiolipin (1-18:0, 2-16:1, 4-16:1) + phosphatidylcholine (1-16:0, 2-16:1) <-> cardiolipin (1-18:0, 2-16:1, 3-16:1, 4-16:1) + 1-acylglycerophosphocholine (16:0) | mitochondrial membrane | 2.3.1.23 | TAZ1 [YPR140W] | 22345606
MLCL (1-18:0, 2-16:1, 4-16:1):PC (1-16:1, 2-16:1) acyltransferase, mitochondrial membrane | monolysocardiolipin (1-18:0, 2-16:1, 4-16:1) + phosphatidylcholine (1-16:1, 2-16:1) <-> cardiolipin (1-18:0, 2-16:1, 3-16:1, 4-16:1) + 1-acylglycerophosphocholine (16:1) | mitochondrial membrane | 2.3.1.23 | TAZ1 [YPR140W] | 22345606
MLCL (1-18:0, 2-16:1, 4-16:1):PC (1-18:0, 2-16:1) acyltransferase, mitochondrial membrane | monolysocardiolipin (1-18:0, 2-16:1, 4-16:1) + phosphatidylcholine (1-18:0, 2-16:1) <-> cardiolipin (1-18:0, 2-16:1, 3-16:1, 4-16:1) + 1-acylglycerophosphocholine (18:0) | mitochondrial membrane | 2.3.1.23 | TAZ1 [YPR140W] | 22345606
MLCL (1-16:0, 2-16:1, 4-18:1):PC (1-18:0, 2-18:1) acyltransferase, mitochondrial membrane | monolysocardiolipin (1-16:0, 2-16:1, 4-18:1) + phosphatidylcholine (1-18:0, 2-18:1) <-> 1-acylglycerophosphocholine (18:0) + cardiolipin (1-16:0, 2-16:1, 3-18:1, 4-18:1) | mitochondrial membrane | 2.3.1.23 | TAZ1 [YPR140W] | 22345606
MLCL (1-16:1, 2-16:1, 4-18:1):PC (1-18:0, 2-18:1) acyltransferase, mitochondrial membrane | monolysocardiolipin (1-16:1, 2-16:1, 4-18:1) + phosphatidylcholine (1-18:0, 2-18:1) <-> 1-acylglycerophosphocholine (18:0) + cardiolipin (1-16:1, 2-16:1, 3-18:1, 4-18:1) | mitochondrial membrane | 2.3.1.23 | TAZ1 [YPR140W] | 22345606
MLCL (1-18:0, 2-16:1, 4-16:1):PC (1-18:0, 2-18:1) acyltransferase, mitochondrial membrane | monolysocardiolipin (1-18:0, 2-16:1, 4-16:1) + phosphatidylcholine (1-18:0, 2-18:1) <-> cardiolipin (1-18:0, 2-16:1, 3-18:1, 4-16:1) + 1-acylglycerophosphocholine (18:0) | mitochondrial membrane | 2.3.1.23 | TAZ1 [YPR140W] | 22345606
CL (1-18:0, 2-16:1, 3-18:1, 4-16:1) phospholipase (1-position), mitochondrial membrane | H2O + cardiolipin (1-18:0, 2-16:1, 3-18:1, 4-16:1) -> H+ + monolysocardiolipin (2-16:1, 3-18:1, 4-16:1) + stearate | mitochondrial membrane | 3.5.1.- | CLD1 [YGR110W] | 22345606
MLCL (1-18:0, 2-16:1, 4-16:1):PC (1-16:0, 2-18:1) acyltransferase, mitochondrial membrane | monolysocardiolipin (1-18:0, 2-16:1, 4-16:1) + phosphatidylcholine (1-16:0, 2-18:1) <-> cardiolipin (1-18:0, 2-16:1, 3-18:1, 4-16:1) + 1-acylglycerophosphocholine (16:0) | mitochondrial membrane | 2.3.1.23 | TAZ1 [YPR140W] | 22345606
MLCL (1-18:0, 2-16:1, 4-16:1):PC (1-16:1, 2-18:1) acyltransferase, mitochondrial membrane | monolysocardiolipin (1-18:0, 2-16:1, 4-16:1) + phosphatidylcholine (1-16:1, 2-18:1) <-> cardiolipin (1-18:0, 2-16:1, 3-18:1, 4-16:1) + 1-acylglycerophosphocholine (16:1) | mitochondrial membrane | 2.3.1.23 | TAZ1 [YPR140W] | 22345606
MLCL (1-18:0, 2-16:1, 4-16:1):PC (1-18:1, 2-18:1) acyltransferase, mitochondrial membrane | monolysocardiolipin (1-18:0, 2-16:1, 4-16:1) + phosphatidylcholine (1-18:1, 2-18:1) <-> cardiolipin (1-18:0, 2-16:1, 3-18:1, 4-16:1) + 1-acylglycerophosphocholine (18:1) | mitochondrial membrane | 2.3.1.23 | TAZ1 [YPR140W] | 22345606
MLCL (1-18:0, 2-16:1, 4-18:1):PC (1-18:1, 2-16:1) acyltransferase, mitochondrial membrane | monolysocardiolipin (1-18:0, 2-16:1, 4-18:1) + phosphatidylcholine (1-18:1, 2-16:1) <-> cardiolipin (1-18:0, 2-16:1, 3-16:1, 4-18:1) + 1-acylglycerophosphocholine (18:1) | mitochondrial membrane | 2.3.1.23 | TAZ1 [YPR140W] | 22345606
CL (1-18:0, 2-16:1, 3-16:1, 4-18:1) phospholipase (1-position), mitochondrial membrane | H2O + cardiolipin (1-18:0, 2-16:1, 3-16:1, 4-18:1) -> H+ + monolysocardiolipin (2-16:1, 3-16:1, 4-18:1) + stearate | mitochondrial membrane | 3.5.1.- | CLD1 [YGR110W] | 22345606
MLCL (1-18:0, 2-16:1, 4-18:1):PC (1-16:0, 2-16:1) acyltransferase, mitochondrial membrane | monolysocardiolipin (1-18:0, 2-16:1, 4-18:1) + phosphatidylcholine (1-16:0, 2-16:1) <-> cardiolipin (1-18:0, 2-16:1, 3-16:1, 4-18:1) + 1-acylglycerophosphocholine (16:0) | mitochondrial membrane | 2.3.1.23 | TAZ1 [YPR140W] | 22345606
MLCL (1-18:0, 2-16:1, 4-18:1):PC (1-16:1, 2-16:1) acyltransferase, mitochondrial membrane | monolysocardiolipin (1-18:0, 2-16:1, 4-18:1) + phosphatidylcholine (1-16:1, 2-16:1) <-> cardiolipin (1-18:0, 2-16:1, 3-16:1, 4-18:1) + 1-acylglycerophosphocholine (16:1) | mitochondrial membrane | 2.3.1.23 | TAZ1 [YPR140W] | 22345606
MLCL (1-18:0, 2-16:1, 4-18:1):PC (1-18:0, 2-16:1) acyltransferase, mitochondrial membrane | monolysocardiolipin (1-18:0, 2-16:1, 4-18:1) + phosphatidylcholine (1-18:0, 2-16:1) <-> cardiolipin (1-18:0, 2-16:1, 3-16:1, 4-18:1) + 1-acylglycerophosphocholine (18:0) | mitochondrial membrane | 2.3.1.23 | TAZ1 [YPR140W] | 22345606
MLCL (1-18:0, 2-16:1, 4-18:1):PC (1-18:0, 2-18:1) acyltransferase, mitochondrial membrane | monolysocardiolipin (1-18:0, 2-16:1, 4-18:1) + phosphatidylcholine (1-18:0, 2-18:1) <-> 1-acylglycerophosphocholine (18:0) + cardiolipin (1-18:0, 2-16:1, 3-18:1, 4-18:1) | mitochondrial membrane | 2.3.1.23 | TAZ1 [YPR140W] | 22345606
MLCL (1-18:1, 2-16:1, 4-18:1):PC (1-18:0, 2-18:1) acyltransferase, mitochondrial membrane | monolysocardiolipin (1-18:1, 2-16:1, 4-18:1) + phosphatidylcholine (1-18:0, 2-18:1) <-> 1-acylglycerophosphocholine (18:0) + cardiolipin (1-18:1, 2-16:1, 3-18:1, 4-18:1) | mitochondrial membrane | 2.3.1.23 | TAZ1 [YPR140W] | 22345606
MLCL (1-16:0, 2-18:1, 4-16:1):PC (1-18:0, 2-16:1) acyltransferase, mitochondrial membrane | monolysocardiolipin (1-16:0, 2-18:1, 4-16:1) + phosphatidylcholine (1-18:0, 2-16:1) <-> cardiolipin (1-16:0, 2-18:1, 3-16:1, 4-16:1) + 1-acylglycerophosphocholine (18:0) | mitochondrial membrane | 2.3.1.23 | TAZ1 [YPR140W] | 22345606
CL (1-16:0, 2-18:1, 3-16:1, 4-16:1) phospholipase (1-position), mitochondrial membrane | H2O + cardiolipin (1-16:0, 2-18:1, 3-16:1, 4-16:1) -> H+ + palmitate + monolysocardiolipin (2-18:1, 3-16:1, 4-16:1) | mitochondrial membrane | 3.5.1.- | CLD1 [YGR110W] | 22345606
MLCL (2-18:1, 3-16:1, 4-16:1):PC (1-16:0, 2-18:1) acyltransferase, mitochondrial membrane | monolysocardiolipin (2-18:1, 3-16:1, 4-16:1) + phosphatidylcholine (1-16:0, 2-18:1) <-> 1-acylglycerophosphocholine (16:0) + cardiolipin (1-18:1, 2-18:1, 3-16:1, 4-16:1) | mitochondrial membrane | 2.3.1.23 | TAZ1 [YPR140W] | 22345606
MLCL (2-18:1, 3-16:0, 4-16:1):PC (1-16:0, 2-18:1) acyltransferase, mitochondrial membrane | monolysocardiolipin (2-18:1, 3-16:0, 4-16:1) + phosphatidylcholine (1-16:0, 2-18:1) <-> 1-acylglycerophosphocholine (16:0) + cardiolipin (1-18:1, 2-18:1, 3-16:0, 4-16:1) | mitochondrial membrane | 2.3.1.23 | TAZ1 [YPR140W] | 22345606
MLCL (2-18:1, 3-18:0, 4-16:1):PC (1-16:0, 2-18:1) acyltransferase, mitochondrial membrane | monolysocardiolipin (2-18:1, 3-18:0, 4-16:1) + phosphatidylcholine (1-16:0, 2-18:1) <-> 1-acylglycerophosphocholine (16:0) + cardiolipin (1-18:1, 2-18:1, 3-18:0, 4-16:1) | mitochondrial membrane | 2.3.1.23 | TAZ1 [YPR140W] | 22345606
MLCL (2-18:1, 3-18:1, 4-16:1):PC (1-16:0, 2-18:1) acyltransferase, mitochondrial membrane | monolysocardiolipin (2-18:1, 3-18:1, 4-16:1) + phosphatidylcholine (1-16:0, 2-18:1) <-> 1-acylglycerophosphocholine (16:0) + cardiolipin (1-18:1, 2-18:1, 3-18:1, 4-16:1) | mitochondrial membrane | 2.3.1.23 | TAZ1 [YPR140W] | 22345606
MLCL (2-18:1, 3-16:0, 4-18:1):PC (1-16:0, 2-18:1) acyltransferase, mitochondrial membrane | monolysocardiolipin (2-18:1, 3-16:0, 4-18:1) + phosphatidylcholine (1-16:0, 2-18:1) <-> 1-acylglycerophosphocholine (16:0) + cardiolipin (1-18:1, 2-18:1, 3-16:0, 4-18:1) | mitochondrial membrane | 2.3.1.23 | TAZ1 [YPR140W] | 22345606
MLCL (2-18:1, 3-16:1, 4-18:1):PC (1-16:0, 2-18:1) acyltransferase, mitochondrial membrane | monolysocardiolipin (2-18:1, 3-16:1, 4-18:1) + phosphatidylcholine (1-16:0, 2-18:1) <-> 1-acylglycerophosphocholine (16:0) + cardiolipin (1-18:1, 2-18:1, 3-16:1, 4-18:1) | mitochondrial membrane | 2.3.1.23 | TAZ1 [YPR140W] | 22345606
MLCL (1-16:0, 2-16:1, 4-18:1):PC (1-16:0, 2-18:1) acyltransferase, mitochondrial membrane | monolysocardiolipin (1-16:0, 2-16:1, 4-18:1) + phosphatidylcholine (1-16:0, 2-18:1) <-> 1-acylglycerophosphocholine (16:0) + cardiolipin (1-16:0, 2-16:1, 3-18:1, 4-18:1) | mitochondrial membrane | 2.3.1.23 | TAZ1 [YPR140W] | 22345606
MLCL (1-16:1, 2-16:1, 4-18:1):PC (1-16:0, 2-18:1) acyltransferase, mitochondrial membrane | monolysocardiolipin (1-16:1, 2-16:1, 4-18:1) + phosphatidylcholine (1-16:0, 2-18:1) <-> 1-acylglycerophosphocholine (16:0) + cardiolipin (1-16:1, 2-16:1, 3-18:1, 4-18:1) | mitochondrial membrane | 2.3.1.23 | TAZ1 [YPR140W] | 22345606
MLCL (1-18:0, 2-16:1, 4-18:1):PC (1-16:0, 2-18:1) acyltransferase, mitochondrial membrane | monolysocardiolipin (1-18:0, 2-16:1, 4-18:1) + phosphatidylcholine (1-16:0, 2-18:1) <-> 1-acylglycerophosphocholine (16:0) + cardiolipin (1-18:0, 2-16:1, 3-18:1, 4-18:1) | mitochondrial membrane | 2.3.1.23 | TAZ1 [YPR140W] | 22345606
MLCL (1-18:1, 2-16:1, 4-18:1):PC (1-16:0, 2-18:1) acyltransferase, mitochondrial membrane | monolysocardiolipin (1-18:1, 2-16:1, 4-18:1) + phosphatidylcholine (1-16:0, 2-18:1) <-> 1-acylglycerophosphocholine (16:0) + cardiolipin (1-18:1, 2-16:1, 3-18:1, 4-18:1) | mitochondrial membrane | 2.3.1.23 | TAZ1 [YPR140W] | 22345606
MLCL (1-16:0, 2-18:1, 4-16:1):PC (1-16:0, 2-16:1) acyltransferase, mitochondrial membrane | monolysocardiolipin (1-16:0, 2-18:1, 4-16:1) + phosphatidylcholine (1-16:0, 2-16:1) <-> cardiolipin (1-16:0, 2-18:1, 3-16:1, 4-16:1) + 1-acylglycerophosphocholine (16:0) | mitochondrial membrane | 2.3.1.23 | TAZ1 [YPR140W] | 22345606
MLCL (1-16:0, 2-18:1, 4-16:1):PC (1-16:1, 2-16:1) acyltransferase, mitochondrial membrane | monolysocardiolipin (1-16:0, 2-18:1, 4-16:1) + phosphatidylcholine (1-16:1, 2-16:1) <-> cardiolipin (1-16:0, 2-18:1, 3-16:1, 4-16:1) + 1-acylglycerophosphocholine (16:1) | mitochondrial membrane | 2.3.1.23 | TAZ1 [YPR140W] | 22345606
MLCL (1-16:0, 2-18:1, 4-16:1):PC (1-18:1, 2-16:1) acyltransferase, mitochondrial membrane | monolysocardiolipin (1-16:0, 2-18:1, 4-16:1) + phosphatidylcholine (1-18:1, 2-16:1) <-> cardiolipin (1-16:0, 2-18:1, 3-16:1, 4-16:1) + 1-acylglycerophosphocholine (18:1) | mitochondrial membrane | 2.3.1.23 | TAZ1 [YPR140W] | 22345606
MLCL (1-18:0, 2-16:1, 4-18:1):PC (1-18:1, 2-18:1) acyltransferase, mitochondrial membrane | monolysocardiolipin (1-18:0, 2-16:1, 4-18:1) + phosphatidylcholine (1-18:1, 2-18:1) <-> 1-acylglycerophosphocholine (18:1) + cardiolipin (1-18:0, 2-16:1, 3-18:1, 4-18:1) | mitochondrial membrane | 2.3.1.23 | TAZ1 [YPR140W] | 22345606
MLCL (1-18:1, 2-16:1, 4-18:1):PC (1-18:1, 2-18:1) acyltransferase, mitochondrial membrane | monolysocardiolipin (1-18:1, 2-16:1, 4-18:1) + phosphatidylcholine (1-18:1, 2-18:1) <-> 1-acylglycerophosphocholine (18:1) + cardiolipin (1-18:1, 2-16:1, 3-18:1, 4-18:1) | mitochondrial membrane | 2.3.1.23 | TAZ1 [YPR140W] | 22345606
MLCL (1-16:0, 2-18:1, 4-16:1):PC (1-18:1, 2-18:1) acyltransferase, mitochondrial membrane | monolysocardiolipin (1-16:0, 2-18:1, 4-16:1) + phosphatidylcholine (1-18:1, 2-18:1) <-> cardiolipin (1-16:0, 2-18:1, 3-18:1, 4-16:1) + 1-acylglycerophosphocholine (18:1) | mitochondrial membrane | 2.3.1.23 | TAZ1 [YPR140W] | 22345606
CL (1-16:0, 2-18:1, 3-18:1, 4-16:1) phospholipase (1-position), mitochondrial membrane | H2O + cardiolipin (1-16:0, 2-18:1, 3-18:1, 4-16:1) -> H+ + palmitate + monolysocardiolipin (2-18:1, 3-18:1, 4-16:1) | mitochondrial membrane | 3.5.1.- | CLD1 [YGR110W] | 22345606
MLCL (1-16:0, 2-18:1, 4-16:1):PC (1-16:0, 2-18:1) acyltransferase, mitochondrial membrane | monolysocardiolipin (1-16:0, 2-18:1, 4-16:1) + phosphatidylcholine (1-16:0, 2-18:1) <-> cardiolipin (1-16:0, 2-18:1, 3-18:1, 4-16:1) + 1-acylglycerophosphocholine (16:0) | mitochondrial membrane | 2.3.1.23 | TAZ1 [YPR140W] | 22345606
MLCL (1-16:0, 2-18:1, 4-16:1):PC (1-16:1, 2-18:1) acyltransferase, mitochondrial membrane | monolysocardiolipin (1-16:0, 2-18:1, 4-16:1) + phosphatidylcholine (1-16:1, 2-18:1) <-> cardiolipin (1-16:0, 2-18:1, 3-18:1, 4-16:1) + 1-acylglycerophosphocholine (16:1) | mitochondrial membrane | 2.3.1.23 | TAZ1 [YPR140W] | 22345606